modelPOA_new (euba/BacArena): Pantothenate and CoA biosynthesis
Organism: Pseudomonas aeruginosa PAO1
6 reactions and 10 genes.

reaction | equation | compartment | EC | gene rule | PMID
RR10079: citrate transport in/out via proton symport | Citrate[e] + H+[e] ⇌ Citrate + H+ | several | - | citA | -
RR00223: UDP-N-acetyl-D-glucosamine 2-epimerase | H2O + UDP-N-acetyl-D-glucosamine ⇌ N-Acetyl-D-mannosamine + H+ + UDP | several | - | wbpI | -
IR01238: Tetrahydrofolate:L-glutamate gamma-ligase (ADP-forming) | Dihydropteroate + ATP + L-Glutamate → ADP + Orthophosphate + Dihydrofolate | several | - | folC | -
IR01160: Xanthine:NAD+ oxidoreductase | Xanthine + H2O + NAD+ → Urate + NADH + H+ | several | - | xdhA or xdhB | -
IR04165: beta-D-Glucosyl-2-coumarinate glucohydrolase | H2O + cis-beta-D-Glucosyl-2-hydroxycinnamate → cis-2-Hydroxy cinnamate + D-Glucose | several | - | bglX | -
IR08824: phosphate transport via ABC system | Orthophosphate[e] + ATP + H2O → ADP + 2 Orthophosphate + H+ | several | - | pstA and pstC and pstS and pstB | -

Genes: citA, wbpI, folC, xdhA, xdhB, bglX, pstA, pstC, pstS, pstB